Pathway: Protein export - Undibacterium sp. YM2
KEGG pathway uny03060
Organism: Undibacterium sp. YM2 (Prokaryotes > Bacteria > Betaproteobacteria > Undibacterium)
The steps and any description are KEGG's general ones. This genome's genes are matched to them by orthology.
Only part of this genome's gene assignments is listed here.
Class: Genetic Information Processing > Folding, sorting and degradation

Genes:
* secA (UNDYM_0801): preprotein translocase subunit SecA [K03070; EC 7.4.2.8]
* secB (UNDYM_5193): preprotein translocase subunit SecB [K03071]
* secE (UNDYM_0313): preprotein translocase subunit SecE [K03073]
* secF (UNDYM_0930): preprotein translocase subunit SecF [K03074]
* secY (UNDYM_0441): preprotein translocase subunit SecY [K03076]
* lspA (UNDYM_1822): signal peptidase II [K03101; EC 3.4.23.36]
* ffh (UNDYM_0829): signal recognition particle subunit SRP54 [K03106; EC 3.6.5.4]
* ftsY (UNDYM_4981): fused signal recognition particle receptor [K03110]
* tatA (UNDYM_4920): sec-independent protein translocase protein TatA [K03116]
* tatB (UNDYM_4919): sec-independent protein translocase protein TatB [K03117]
* tatC (UNDYM_4918): sec-independent protein translocase protein TatC [K03118]
* yajC (UNDYM_0928): preprotein translocase subunit YajC [K03210]
* yidC (UNDYM_5905): YidC/Oxa1 family membrane protein insertase [K03217]
